Riboflavin metabolism in Escherichia coli 'BL21-Gold(DE3)pLysS AG'
Subsystem of Path2Models BMID000000141637, a genome-scale metabolic model of Escherichia coli 'BL21-Gold(DE3)pLysS AG'. It holds 12 reactions and 10 genes.
The model assigns no subsystems; reactions are grouped by the KEGG pathway of their KEGG reaction, so a group may be only a fragment of its pathway. Arrows are two-way because the pipeline did not curate directions.

1. ATP:FMN adenylyltransferase, EC 2.7.7.2
   H(+) + ATP + flavin mononucleotide ⇌ diphosphate(3-) + FAD  (intracellular)
   Genes: ECBD_3591

2. GTP 7,8-8,9-dihydrolase (diphosphate-forming), EC 3.5.4.25
   3 H2O + GTP ⇌ 2 H(+) + diphosphate(3-) + formate + 2,5-diamino-4-hydroxy-6-(5-phosphonatoribosylamino)pyrimidine(3-)  (intracellular)
   Genes: ECBD_2342

3. 2,5-Diamino-6-hydroxy-4-(5-phosphoribosylamino)-pyrimidine 2-aminohydrolase, EC 3.5.4.26
   H(+) + H2O + 2,5-diamino-4-hydroxy-6-(5-phosphonatoribosylamino)pyrimidine(3-) ⇌ NH4(+) + 5-amino-6-(5-phospho-D-ribosylamino)uracil  (intracellular)
   Genes: ECBD_3247

4. 5-amino-6-(5-phosphoribitylamino)uracil:NADP+ 1'-oxidoreductase, EC 1.1.1.193
   H(+) + 5-amino-6-(5-phospho-D-ribosylamino)uracil + NADPH ⇌ 5-amino-6-(5-phospho-D-ribitylamino)uracil + NADP(+)  (intracellular)
   Genes: ECBD_3247

5. FMNH2:NADP+ oxidoreductase, EC 1.5.1.-, 1.5.1.29, 1.5.1.38, 1.5.1.39
   2 H(+) + flavin mononucleotide + NADPH ⇌ FMNH2 + NADP(+)  (intracellular)
   Genes: ECBD_2658 or ECBD_4181

6. FMNH2:NAD+ oxidoreductase, EC 1.5.1.-, 1.5.1.29, 1.5.1.39, 1.5.1.41, 1.5.1.42
   2 H(+) + NADH(2-) + flavin mononucleotide ⇌ FMNH2 + NAD(+)  (intracellular)
   Genes: ECBD_4181 or ECBD_2658

7. D-ribulose 5-phosphate formate-lyase (L-3,4-dihydroxybutan-2-one 4-phosphate-forming), EC 4.1.99.12
   H(+) + 1-deoxy-L-glycero-tetrulose 4-phosphate + formate ⇌ D-ribulose 5-phosphate(2-)  (intracellular)
   Genes: ECBD_0698

8. riboflavin-5-phosphate phosphohydrolase (acid optimum), EC 3.1.3.-, 3.1.3.2
   H2O + flavin mononucleotide ⇌ riboflavin + phosphate  (intracellular)
   Genes: ECBD_2614 or ECBD_3977

9. ATP:riboflavin 5'-phosphotransferase, EC 2.7.1.26
   H(+) + flavin mononucleotide + ADP ⇌ riboflavin + ATP  (intracellular)
   Genes: ECBD_3591

10. 6,7-Dimethyl-8-(1-D-ribityl)lumazine:6,7-dimethyl-8-(1-D-ribityl)lumazine 2,3-butanediyltransferase, EC 2.5.1.9
   H(+) + riboflavin + 5-amino-6-(D-ribitylamino)uracil ⇌ H(+) + 2 6,7-dimethyl-8-(1-D-ribityl)lumazine  (intracellular)
   Genes: ECBD_1981

11. 5-amino-6-(D-ribitylamino)uracil butanedionetransferase, EC 2.5.1.78, 2.5.1.9
   H(+) + 6,7-dimethyl-8-(1-D-ribityl)lumazine + 2 H2O + phosphate ⇌ H(+) + 1-deoxy-L-glycero-tetrulose 4-phosphate + 5-amino-6-(D-ribitylamino)uracil  (intracellular)
   Genes: ECBD_3246

12. CTP:riboflavin 5'-phosphotransferase, EC 2.7.1.161
   H(+) + CDP + flavin mononucleotide ⇌ riboflavin + CTP(3-)  (intracellular)
   Genes: ECBD_3591

Genes: ECBD_0698, ECBD_3591, ECBD_2614, ECBD_3977, ECBD_2342, ECBD_3247, ECBD_3246, ECBD_1981, ECBD_2658, ECBD_4181